Pathway: Lysine degradation - Acinetobacter baumannii AC29
KEGG pathway abw00310
Organism: Acinetobacter baumannii AC29 (Prokaryotes > Bacteria > other Gammaproteobacteria > Acinetobacter)
Derived from the reference map by orthology, which does not show that the pathway is active here.
Class: Metabolism > Amino acid metabolism

[Reactions]
* 5-Oxopentanoate <=> Glutarate. 5-Oxopentanoate + NAD+ + H2O <=> Glutarate + NADH + H+ (R02401, EC 1.2.1.20). Catalysed by succinate-semialdehyde dehydrogenase / glutarate-semialdehyde dehydrogenase: gabD (BL01_09715), gabD (BL01_07965), gabD (BL01_01990).
* Glutarate => Glutaryl-CoA. Glutarate + Succinyl-CoA <=> Glutaryl-CoA + Succinate (R13035, EC 2.8.3.-). Catalysed by glutaryl-CoA transferase: BL01_02065, BL01_11125.
* Glutaryl-CoA => Crotonoyl-CoA. Glutaryl-CoA + Electron-transferring flavoprotein <=> Crotonoyl-CoA + Reduced electron-transferring flavoprotein + CO2 (R02488, EC 1.3.8.6). Catalysed by glutaryl-CoA dehydrogenase: BL01_11115.
* Crotonoyl-CoA => (S)-3-Hydroxybutanoyl-CoA. (S)-3-Hydroxybutanoyl-CoA <=> Crotonoyl-CoA + H2O (R03026, EC 4.2.1.17). Catalysed by enoyl-CoA hydratase: BL01_18025, BL01_01185, BL01_02115; 3-hydroxyacyl-CoA dehydrogenase / enoyl-CoA hydratase / 3-hydroxybutyryl-CoA epimerase: BL01_10580; 3-hydroxyacyl-CoA dehydrogenase / enoyl-CoA hydratase / 3-hydroxybutyryl-CoA epimerase / enoyl-CoA isomerase: fadB (BL01_03285).
* (S)-3-Hydroxybutanoyl-CoA <=> Acetoacetyl-CoA. (S)-3-Hydroxybutanoyl-CoA + NAD+ <=> Acetoacetyl-CoA + NADH + H+ (R01975, EC 1.1.1.35). Catalysed by 3-hydroxyacyl-CoA dehydrogenase / enoyl-CoA hydratase / 3-hydroxybutyryl-CoA epimerase: BL01_10580; 3-hydroxyacyl-CoA dehydrogenase / enoyl-CoA hydratase / 3-hydroxybutyryl-CoA epimerase / enoyl-CoA isomerase: fadB.
* Acetoacetyl-CoA => Acetyl-CoA. 2 Acetyl-CoA <=> CoA + Acetoacetyl-CoA (R00238, EC 2.3.1.9). Catalysed by acetyl-CoA C-acetyltransferase: BL01_14360, BL01_08055, BL01_10530, BL01_10575.
* [Dihydrolipoyllysine-residue succinyltransferase] S-glutaryldihydrolipoyllysine => Glutaryl-CoA. Glutaryl-CoA + Enzyme N6-(dihydrolipoyl)lysine <=> CoA + [Dihydrolipoyllysine-residue succinyltransferase] S-glutaryldihydrolipoyllysine (R02571, EC 2.3.1.61). Catalysed by 2-oxoglutarate dehydrogenase E2 component (dihydrolipoamide succinyltransferase): BL01_05085.
* Enzyme N6-(dihydrolipoyl)lysine => Enzyme N6-(lipoyl)lysine. Enzyme N6-(dihydrolipoyl)lysine + NAD+ <=> Enzyme N6-(lipoyl)lysine + NADH + H+ (R07618, EC 1.8.1.4). Catalysed by dihydrolipoyl dehydrogenase: BL01_10975, BL01_05080, BL01_08200.
* 4-Trimethylammoniobutanal => 4-Trimethylammoniobutanoate. 4-Trimethylammoniobutanal + NAD+ + H2O <=> 4-Trimethylammoniobutanoate + NADH + H+ (R03283, EC 1.2.1.3). Catalysed by aldehyde dehydrogenase (NAD+): BL01_04855.
